One subsystem of 1262801.0 (lanl/friendlyNets), a genome-scale metabolic model of Clostridium sp. CAG:389: 4 reactions.
The model file names no subsystems; reactions are grouped by the subsystem or pathway that their identifiers have in BiGG, VMH, KEGG or MetaCyc, so a group may be only a fragment of its pathway.

1. pimelyl-[acyl-carrier protein] methyl ester hydrolase, EC 3.1.1.85
   H2O + O-[S-(6-methoxycarbonylhexanoyl)pantetheine-4'-phosphoryl]-L-serine(1-) residue → Methanol + 7-Hydroxy-7-oxoheptanoyl-[acyl-carrier protein]  (cytosol)

2. RXN-11484, EC 2.3.1.47
   L-Alanine + H+ + 7-Hydroxy-7-oxoheptanoyl-[acyl-carrier protein] → CO2 + 8-Amino-7-oxononanoate + ACP  (cytosol)

3. S-Adenosyl-L-methionine:8-amino-7-oxononanoate aminotransferase, EC 2.6.1.62
   8-Amino-7-oxononanoate + S-Adenosyl-L-methionine → 7-8-Diaminononanoate + S-Adenosyl-4-methylthio-2-oxobutanoate  (cytosol)

4. 7,8-Diaminononanoate:carbon-dioxide cyclo-ligase, EC 6.3.3.3
   ATP + CO2 + 7-8-Diaminononanoate → ADP + Phosphate + 3 H+ + Dethiobiotin  (cytosol)

Subsystem: Biotin metabolism